One subsystem of NP_bin_38_pep (JianfengLiu1/Biohydrogen_GEMs_iMeta), a genome-scale metabolic model of an organism or community that the file does not name: 40 reactions and 15 genes.
The model file names no subsystems; reactions are grouped by the subsystem or pathway that their identifiers have in BiGG, VMH, KEGG or MetaCyc, so a group may be only a fragment of its pathway.

reaction | equation | compartment | EC | gene rule | PMID
Adenylate kinase | AMP + ATP <-> 2 ADP | cytosol | 2.7.4.3 | NP_bin_38_GM000525 | -
Adentylate kinase (GTP) | AMP + GTP <-> ADP + GDP | cytosol | 2.7.4.10, 2.7.4.4 | NP_bin_38_GM000525 | -
Adentylate kinase (ITP) | AMP + ITP <-> ADP + IDP | cytosol | - | NP_bin_38_GM000525 | -
AMP nucleosidase | AMP + H2O -> Adenine + Alpha-D-Ribose 5-phosphate | cytosol | 3.2.2.4 | - | -
Purine-nucleoside phosphorylase (Adenosine) | Adenosine + Phosphate <-> Adenine + Alpha-D-Ribose 1-phosphate | cytosol | 2.4.2.1 | NP_bin_38_GM000054 | -
Pyrimidine-nucleoside phosphorylase (uracil) | Phosphate + Uridine <-> Alpha-D-Ribose 1-phosphate + Uracil | cytosol | 2.4.2.2, 2.4.2.3 | NP_bin_38_GM000410 | -
Dihydrouracil dehydrogenase (NAD) | 5,6-dihydrouracil + NAD+ <-> H+ + NADH + Uracil | cytosol | 1.3.1.1 | NP_bin_38_GM000075 or NP_bin_38_GM000076 or (NP_bin_38_GM000075 and NP_bin_38_GM000076) | -
Deoxyuridine phosphorylase | Deoxyuridine + Phosphate <-> 2-Deoxy-D-ribose 1-phosphate + Uracil | cytosol | 2.4.2.1, 2.4.2.2, 2.4.2.3, 2.4.2.4 | NP_bin_38_GM000410 | -
Thymidine phosphorylase | Phosphate + Thymidine <-> 2-Deoxy-D-ribose 1-phosphate + Thymine | cytosol | 2.4.2.2, 2.4.2.4 | NP_bin_38_GM000410 | -
Cytosine deaminase | Cytosine + H2O + H+ -> Ammonium + Uracil | cytosol | 3.5.4.1 | NP_bin_38_GM000553 | -
Cytidylate kinase (CMP) | ATP + CMP <-> ADP + CDP | cytosol | 2.7.4.14, 2.7.4.25 | NP_bin_38_GM000226 | -
Nucleoside-diphosphate kinase (ATP:CDP) | ATP + CDP <-> ADP + CTP | cytosol | 2.7.4.6 | - | -
Ribonucleoside triphosphate reductase  CTP | CTP + Reduced thioredoxin -> DCTP + H2O + Oxidized thioredoxin | cytosol | 1.17.4.2 | - | -
Cytidylate kinase (dCMP) | ATP + DCMP <-> ADP + DCDP | cytosol | 2.7.4.13, 2.7.4.14, 2.7.4.25 | NP_bin_38_GM000226 | -
Deoxyadenylate kinase | ATP + DAMP <-> ADP + DADP | cytosol | 2.7.4.11, 2.7.4.13, 2.7.4.3 | NP_bin_38_GM000525 | -
DTMP kinase | ATP + DTMP <-> ADP + DTDP | cytosol | 2.7.4.12, 2.7.4.13, 2.7.4.9 | NP_bin_38_GM000178 | -
Guanylate kinase (GMP:ATP) | ATP + GMP <-> ADP + GDP | cytosol | 2.7.4.8 | - | -
Nucleoside-diphosphate kinase (ATP:UDP) | ATP + UDP <-> ADP + UTP | cytosol | 2.7.4.6 | - | -
Nicotinate-nucleotide adenylyltransferase | ATP + H+ + Nicotinate D-ribonucleotide <-> Deamino-NAD+ + Diphosphate | cytosol | 2.7.7.1, 2.7.7.18 | - | -
5'-nucleotidase (dCMP) | DCMP + H2O -> Deoxycytidine + Phosphate | cytosol | 3.1.3.5, 3.1.3.89 | NP_bin_38_GM000355 | -
Deoxycytidine deaminase | Deoxycytidine + H2O + H+ -> Deoxyuridine + Ammonium | cytosol | 3.5.4.5 | NP_bin_38_GM000121 | -
Deoxyuridine kinase (ATP:Deoxyuridine) | ATP + Deoxyuridine -> ADP + DUMP + H+ | cytosol | 2.7.1.145, 2.7.1.21 | - | -
Uridylate kinase (dUMP) | ATP + DUMP <-> ADP + DUDP | cytosol | 2.7.4.13, 2.7.4.4, 2.7.4.9 | - | -
Nucleoside-diphosphate kinase (ATP:dUDP) | ATP + DUDP <-> ADP + DUTP | cytosol | 2.7.4.6 | - | -
5'-nucleotidase (CMP) | CMP + H2O -> Cytidine + Phosphate | cytosol | 3.1.3.5, 3.1.3.91 | NP_bin_38_GM000355 or NP_bin_38_GM000430 | -
Cytidine deaminase | Cytidine + H2O + H+ -> Ammonium + Uridine | cytosol | 3.5.4.5 | NP_bin_38_GM000121 | -
Uridine kinase  ATPUridine | ATP + Uridine -> ADP + H+ + UMP | cytosol | 2.7.1.213, 2.7.1.48 | NP_bin_38_GM000378 | -
5'-nucleotidase (UMP) | H2O + UMP -> Phosphate + Uridine | cytosol | 3.1.3.5 | NP_bin_38_GM000355 or NP_bin_38_GM000430 | -
Uridine kinase (GTP:Uridine) | GTP + Uridine -> GDP + H+ + UMP | cytosol | 2.7.1.48 | NP_bin_38_GM000378 | -
UMP kinase | ATP + UMP <-> ADP + UDP | cytosol | 2.7.4.14, 2.7.4.22, 2.7.4.4 | NP_bin_38_GM000226 | -
ATP:cytidine 5'-phosphotransferase | ATP + Cytidine -> ADP + CMP + H+ | cytosol | 2.7.1.213, 2.7.1.48 | NP_bin_38_GM000378 | -
Cytidine kinase (GTP) | Cytidine + GTP -> CMP + GDP + H+ | cytosol | 2.7.1.213, 2.7.1.48 | NP_bin_38_GM000378 | -
5'-nucleotidase (dTMP) | DTMP + H2O -> Phosphate + Thymidine | cytosol | 3.1.3.35, 3.1.3.5, 3.1.3.89 | NP_bin_38_GM000355 | -
5'-nucleotidase (dAMP) | DAMP + H2O -> Deoxyadenosine + Phosphate | cytosol | 3.1.3.5, 3.1.3.89 | NP_bin_38_GM000355 or NP_bin_38_GM000430 | -
5'-nucleotidase (AMP) | AMP + H2O -> Adenosine + Phosphate | cytosol | 3.1.3.5 | NP_bin_38_GM000355 or NP_bin_38_GM000430 | -
Adenosine kinase | Adenosine + ATP -> ADP + AMP + H+ | cytosol | 2.7.1.20, 2.7.1.74 | NP_bin_38_GM000525 | -
Nucleoside-triphosphatase (GTP) | GTP + H2O -> GDP + H+ + Phosphate | cytosol | 3.6.1.15, 3.6.1.5, 3.6.5.1, 3.6.5.2, 3.6.5.3, 3.6.5.4, 3.6.5.5, 3.6.5.6 | NP_bin_38_GM000124 or (NP_bin_38_GM000084 and NP_bin_38_GM000124 and NP_bin_38_GM000125) | -
Ribonucleoside triphosphate reductase  GTP | GTP + Reduced thioredoxin -> DGTP + H2O + Oxidized thioredoxin | cytosol | 1.17.4.2 | - | -
Ribonucleoside triphosphate reductase  ATP | ATP + Reduced thioredoxin -> DATP + H2O + Oxidized thioredoxin | cytosol | 1.17.4.2 | - | -
Ribonucleoside-diphosphate reductase (UDP) | Reduced thioredoxin + UDP -> DUDP + H2O + Oxidized thioredoxin | cytosol | 1.17.4.1 | - | -

Subsystem: Nucleotide Salvage Pathway